One subsystem of bin_196 (David-Lee86/min-com-choc), a genome-scale metabolic model of an organism or community that the file does not name: 4 reactions and 4 genes.

reaction | equation | compartment | EC | gene rule | PMID
Uroporphyrinogen-III carboxy-lyase | uroporphyrinogen-III + 4 H+ → coproporphyrinogen III + 4 CO2 | cytosol | - | - | -
Coproporphyrinogen:oxygen oxidoreductase(decarboxylating) | coproporphyrinogen III + dioxygen + 2 H+ → protoporphyrinogen IX + 2 CO2 + 2 H2O | cytosol | - | - | -
RXN-21483 | 3 a ubiquinone + protoporphyrinogen IX → 3 a ubiquinol + protoporphyrin IX | cytosol | - | (bin_196_contig32_488_727_-) or (bin_196_contig32_755_934_-) | -
Protoporphyrin ferro-lyase | protoporphyrin IX + Fe2+ → protoheme + 2 H+ | cytosol | - | (bin_196_contig106_6424_6699_+) or (bin_196_contig106_6683_7087_+) | -

Subsystem: heme b biosynthesis V (aerobic)